Secondary Metabolites: Shikimate Pathway (SMP0468270)

Organism: Escherichia sp. 1_1_43
Category: Metabolite Pathway / Metabolic
Propagated by homology from SMP0001001

Summary:
The biosynthesis of shikimate starts with D-Erythrose-4-phosphate getting transformed into 3-deoxy-D-arabino-heptulosonate-7-phosphate through a phospho-2-dehydro-3-deoxyheptonate aldolase. This is followed by a 3-dehydroquinate synthase converting the 3-deoxy-D-arabino-heptulosonate-7-phosphate into a 3-dehydroquinate which in turn is conveted to 3-dehydroshikimate through a 3-dehydroquinate dehydratase. A this point 3-dehydroshikimate can be turned into Shikimic acid through 2 different reactions involving an NADPH driven Quinate/shikimate dehydrogenase or a NADPH driven shikimate dehydrogenase 2. Shikimate can also be transported through a shikimate:H+ symporter.